Lactobacillus salivarius strain CCuG47171 (Tjmoutinho/Lactobacillus): Histidine metabolism
Organism: Ligilactobacillus salivarius
4 reactions and 5 genes.
The model file names no subsystems; reactions are grouped by the subsystem or pathway that their identifiers have in BiGG, VMH, KEGG or MetaCyc, so a group may be only a fragment of its pathway.

1. N-Formyl-L-aspartate amidohydrolase (rxn00376_c), EC 3.5.1.15, 3.5.1.8
   H2O + N-Formyl-L-aspartate <=> L-Aspartate + Formate  (cytosol)
   Genes: 1624__SBML_DOT=SBML_DOT__peg_._698 or 1624__SBML_DOT=SBML_DOT__peg_._999

2. N-Formimino-L-glutamate formiminohydrolase (rxn01639_c), EC 3.5.3.8
   L-Glutamate + Formamide => H2O + N-Formimino-L-glutamate  (cytosol)
   Genes: 1624__SBML_DOT=SBML_DOT__peg_._1891

3. 5-Formiminotetrahydrofolate:L-glutamate N-formiminotransferase (rxn01641_c), EC 2.1.2.5
   L-Glutamate + 5-Formiminotetrahydrofolate <=> Tetrahydrofolate + N-Formimino-L-glutamate  (cytosol)
   Genes: 1624__SBML_DOT=SBML_DOT__peg_._1834

4. D-erythro-1-(Imidazol-4-yl)glycerol 3-phosphate hydro-lyase (rxn02473_c), EC 4.2.1.19
   D-erythro-imidazol-glycerol-phosphate => H2O + imidazole acetol-phosphate  (cytosol)
   Genes: 1624__SBML_DOT=SBML_DOT__peg_._464